Metabolic pathways - Sulfitobacter mediterraneus (part 8 of 8)
KEGG pathway smed01100
Organism: Sulfitobacter mediterraneus (Prokaryotes > Bacteria > Alphaproteobacteria > Sulfitobacter)
The steps and any description are KEGG's general ones. This genome's genes are matched to them by orthology.

## Further reactions
Nitroalkane <=> Nitrite. Ethylnitronate + Oxygen + Reduced FMN <=> Acetaldehyde + Nitrite + FMN + H2O (R00025, EC 1.13.12.16). Catalysed by nitronate monooxygenase: JNX03_10390, JNX03_19735.
Peptide <=> L-Proline. Peptide + H2O <=> L-Proline + Peptide (R00135, EC 3.4.11.5). Catalysed by proline iminopeptidase: pip (JNX03_13265).
4-Carboxy-4-hydroxy-2-oxoadipate <=> Oxaloacetate. 4-Carboxy-4-hydroxy-2-oxoadipate <=> Oxaloacetate + Pyruvate (R00350, EC 4.1.3.17). Catalysed by 4-hydroxy-4-methyl-2-oxoglutarate aldolase: JNX03_08695.
4-Hydroxy-2-oxoglutarate <=> Glyoxylate. 4-Hydroxy-2-oxoglutarate <=> Pyruvate + Glyoxylate (R00470, EC 4.1.3.42). Catalysed by 2-dehydro-3-deoxyphosphogluconate aldolase / (4S)-4-hydroxy-2-oxoglutarate aldolase: eda.
ITP <=> IMP. ITP + H2O <=> IMP + Diphosphate (R00720, EC 3.6.1.66). Catalysed by XTP/dITP diphosphohydrolase: rdgB; nucleoside triphosphate diphosphatase: mazG.
ITP <=> IDP. ATP + IDP <=> ADP + ITP (R00722, EC 2.7.4.6). Catalysed by nucleoside-diphosphate kinase: ndk.
Ethanol <=> Acetaldehyde. Ethanol + NAD+ <=> Acetaldehyde + NADH + H+ (R00754, EC 1.1.1.1). Catalysed by S-(hydroxymethyl)glutathione dehydrogenase / alcohol dehydrogenase: JNX03_12605; alcohol dehydrogenase, propanol-preferring: JNX03_05165.
Mannitol <=> D-Fructose. Mannitol + NAD+ <=> D-Fructose + NADH + H+ (R00868, EC 1.1.1.67). Catalysed by mannitol 2-dehydrogenase: JNX03_02270.
D-Sorbitol <=> D-Fructose. D-Sorbitol + NAD+ <=> D-Fructose + NADH + H+ (R00875, EC 1.1.1.-). Catalysed by galactitol 2-dehydrogenase / sorbitol dehydrogenase: JNX03_02275.
D-Ribose <=> D-Ribose 5-phosphate. ATP + D-Ribose <=> ADP + D-Ribose 5-phosphate (R01051, EC 2.7.1.15). Catalysed by ribokinase: JNX03_13400.
O-Acetyl-L-homoserine <=> L-Homocysteine. O-Acetyl-L-homoserine + Hydrogen sulfide <=> L-Homocysteine + Acetate (R01287, EC 2.5.1.49). Catalysed by O-acetylhomoserine (thiol)-lyase: JNX03_01505.
Acyl-[acyl-carrier protein] <=> trans-2,3-Dehydroacyl-[acyl-carrier protein]. Acyl-[acyl-carrier protein] + NADP+ <=> trans-2,3-Dehydroacyl-[acyl-carrier protein] + NADPH + H+ (R01404, EC 1.3.1.10). Catalysed by enoyl-[acyl-carrier protein] reductase I: fabI, JNX03_09120.
5-Methylcytosine <=> Thymine. 5-Methylcytosine + H2O <=> Thymine + Ammonia (R01411, EC 3.5.4.1). Catalysed by cytosine/creatinine deaminase: JNX03_09320, JNX03_17895.
D-Xylose <=> D-Xylonolactone. D-Xylose + NAD+ <=> D-Xylonolactone + NADH + H+ (R01429, EC 1.1.1.175). Catalysed by D-xylose 1-dehydrogenase: JNX03_16980.
D-Xylonate <=> 2-Dehydro-3-deoxy-D-xylonate. D-Xylonate <=> 2-Dehydro-3-deoxy-D-xylonate + H2O (R02429, EC 4.2.1.82). Catalysed by xylonate dehydratase: JNX03_16985.
D-Xylose <=> D-Xylulose (R01432, EC 5.3.1.5). Catalysed by xylose isomerase: xylA.
Cob(I)alamin <=> Cobamide coenzyme. ATP + Cob(I)alamin <=> Triphosphate + Cobamide coenzyme (R01492, EC 2.5.1.17). Catalysed by cob(I)alamin adenosyltransferase: JNX03_10885; cob(I)alamin adenosyltransferase: cobO.
Deoxycytidine <=> dCMP. dCMP + H2O <=> Deoxycytidine + Orthophosphate (R01664, EC 3.1.3.5, 3.1.3.89). Catalysed by 5'/3'-nucleotidase: surE; 5'-nucleotidase: JNX03_13600; 5'-nucleotidase / UDP-sugar diphosphatase: JNX03_09230.
Butanoic acid <=> Butanoyl-CoA. Butanoyl-CoA + Acetate <=> Butanoic acid + Acetyl-CoA (R01179, EC 2.8.3.8). Catalysed by acetate CoA/acetoacetate CoA-transferase alpha subunit: JNX03_17185.
Pyridoxal <=> Pyridoxamine. Pyridoxamine + H2O + Oxygen <=> Pyridoxal + Ammonia + Hydrogen peroxide (R01710, EC 1.4.3.5). Catalysed by pyridoxamine 5'-phosphate oxidase: pdxH.
Pyridoxal <=> Pyridoxine. Pyridoxine + Oxygen <=> Pyridoxal + Hydrogen peroxide (R01711, EC 1.4.3.5). Catalysed by pyridoxamine 5'-phosphate oxidase: pdxH.
(R)-S-Lactoylglutathione <=> (R)-Lactate. (R)-S-Lactoylglutathione + H2O <=> Glutathione + (R)-Lactate (R01736, EC 3.1.2.6). Catalysed by hydroxyacylglutathione hydrolase: gloB (JNX03_09720).
O-Acetyl-L-homoserine <=> L-Homoserine. Acetyl-CoA + L-Homoserine <=> CoA + O-Acetyl-L-homoserine (R01776, EC 2.3.1.31). Catalysed by homoserine O-succinyltransferase/O-acetyltransferase: JNX03_03955.
D-Glucosamine <=> D-Glucosamine 6-phosphate. ATP + D-Glucosamine <=> ADP + D-Glucosamine 6-phosphate (R01961, EC 2.7.1.8). Catalysed by glucosamine kinase: JNX03_17900.
O-Acetyl-L-homoserine <=> L-Homocysteine. O-Acetyl-L-homoserine + Thiosulfate + Thioredoxin + H+ <=> L-Homocysteine + Sulfite + Thioredoxin disulfide + Acetate (R02026). Catalysed by cystathionine gamma-synthase: JNX03_02035; O-acetylhomoserine (thiol)-lyase: JNX03_01505.
Imidazole-4-acetaldehyde <=> Imidazole-4-acetate. Imidazole-4-acetaldehyde + NAD+ + H2O <=> Imidazole-4-acetate + NADH + H+ (R04065, EC 1.2.1.3). Catalysed by aldehyde dehydrogenase (NAD+): JNX03_12660, JNX03_14925, JNX03_15035.
Nicotinamide-beta-riboside <=> Nicotinamide. Nicotinamide-beta-riboside + Orthophosphate <=> Nicotinamide + alpha-D-Ribose 1-phosphate (R02294, EC 2.4.2.1). Catalysed by purine-nucleoside phosphorylase: deoD.
Nicotinamide-beta-riboside <=> Nicotinamide D-ribonucleotide. Nicotinamide D-ribonucleotide + H2O <=> Nicotinamide-beta-riboside + Orthophosphate (R02323, EC 3.1.3.5). Catalysed by 5'/3'-nucleotidase: surE; 5'-nucleotidase / UDP-sugar diphosphatase: JNX03_09230.
Nicotinamide D-ribonucleotide <=> NAD+. NAD+ + H2O <=> AMP + Nicotinamide D-ribonucleotide (R00103, EC 3.6.1.22, 3.6.1.9). Catalysed by NAD+ diphosphatase: nudC; nucleoside triphosphate diphosphatase: mazG.
Nicotinamide D-ribonucleotide <=> NAD+. ATP + Nicotinamide D-ribonucleotide <=> Diphosphate + NAD+ (R00137, EC 2.7.7.18). Catalysed by nicotinate-nucleotide adenylyltransferase: JNX03_15730.
Nicotinamide D-ribonucleotide <=> Nicotinate D-ribonucleotide. Nicotinamide D-ribonucleotide + H2O <=> Nicotinate D-ribonucleotide + Ammonia (R02322, EC 3.5.1.42). Catalysed by nicotinamide-nucleotide amidase: JNX03_04040.
2-Dehydro-3-deoxy-L-rhamnonate <=> 2,4-Diketo-3-deoxy-L-fuconate. 2-Dehydro-3-deoxy-L-rhamnonate + NAD+ <=> 2,4-Diketo-3-deoxy-L-fuconate + NADH + H+ (R11339, EC 1.1.1.401). Catalysed by 2-dehydro-3-deoxy-L-rhamnonate dehydrogenase (NAD+): JNX03_16185, JNX03_16965.
Deoxycytidine <=> Deoxyuridine. Deoxycytidine + H2O <=> Deoxyuridine + Ammonia (R02485, EC 3.5.4.5). Catalysed by cytidine deaminase: JNX03_09380.
Deoxyuridine <=> dUMP. ATP + Deoxyuridine <=> ADP + dUMP (R02099, EC 2.7.1.21). Catalysed by thymidine kinase: JNX03_09465.
Deoxyuridine <=> dUMP. dUMP + H2O <=> Deoxyuridine + Orthophosphate (R02102, EC 3.1.3.5, 3.1.3.89). Catalysed by 5'/3'-nucleotidase: surE; 5'-nucleotidase: JNX03_13600; 5'-nucleotidase / UDP-sugar diphosphatase: JNX03_09230.
Deoxyuridine <=> Uracil. Deoxyuridine + Orthophosphate <=> Uracil + 2-Deoxy-D-ribose 1-phosphate (R02484, EC 2.4.2.4, 2.4.2.1). Catalysed by thymidine phosphorylase: JNX03_09375; purine-nucleoside phosphorylase: deoD.
(R)-Lactaldehyde <=> Methylglyoxal. (R)-Lactaldehyde + NAD+ <=> Methylglyoxal + NADH + H+ (R02527, EC 1.1.1.79). Catalysed by glyoxylate/hydroxypyruvate reductase: JNX03_15475.
(R)-S-Lactoylglutathione <=> Methylglyoxal. (R)-S-Lactoylglutathione <=> Glutathione + Methylglyoxal (R02530, EC 4.4.1.5). Catalysed by lactoylglutathione lyase: JNX03_07555.
beta-D-Fructose 6-phosphate <=> alpha-D-Glucose 6-phosphate. alpha-D-Glucose 6-phosphate <=> beta-D-Fructose 6-phosphate (R02740, EC 5.3.1.9). Catalysed by glucose-6-phosphate isomerase: pgi.
2-Deoxy-D-ribose 1-phosphate <=> 2-Deoxy-D-ribose 5-phosphate (R02749, EC 5.4.2.7). Catalysed by phosphopentomutase: JNX03_09370.
2-Deoxy-D-ribose 5-phosphate <=> D-Glyceraldehyde 3-phosphate. 2-Deoxy-D-ribose 5-phosphate <=> D-Glyceraldehyde 3-phosphate + Acetaldehyde (R01066, EC 4.1.2.4). Catalysed by deoxyribose-phosphate aldolase: deoC (JNX03_15040).
2-Deoxy-D-ribose 5-phosphate <=> Deoxyribose. 2-Deoxy-D-ribose 5-phosphate + ADP <=> Deoxyribose + ATP (R02750, EC 2.7.1.15). Catalysed by ribokinase: JNX03_13400.
3-Oxoacyl-[acyl-carrier protein] <=> (3R)-3-Hydroxyacyl-[acyl-carrier protein]. (3R)-3-Hydroxyacyl-[acyl-carrier protein] + NADP+ <=> 3-Oxoacyl-[acyl-carrier protein] + NADPH + H+ (R02767, EC 1.1.1.100). Catalysed by 3-oxoacyl-[acyl-carrier protein] reductase: fabG, JNX03_06080, JNX03_12655, JNX03_13045, JNX03_16890, JNX03_17070.
(3R)-3-Hydroxyacyl-[acyl-carrier protein] <=> trans-2,3-Dehydroacyl-[acyl-carrier protein]. (3R)-3-Hydroxyacyl-[acyl-carrier protein] <=> trans-2,3-Dehydroacyl-[acyl-carrier protein] + H2O (R10208, EC 4.2.1.59). Catalysed by 3-hydroxyacyl-[acyl-carrier protein] dehydratase / trans-2-decenoyl-[acyl-carrier protein] isomerase: fabA; 3-hydroxyacyl-[acyl-carrier-protein] dehydratase: fabZ.
UDP-N-acetylmuramoyl-L-alanine <=> UDP-N-acetylmuramoyl-L-alanyl-D-glutamate. ATP + UDP-N-acetylmuramoyl-L-alanine + D-Glutamate <=> ADP + Orthophosphate + UDP-N-acetylmuramoyl-L-alanyl-D-glutamate (R02783, EC 6.3.2.9). Catalysed by UDP-N-acetylmuramoylalanine--D-glutamate ligase: JNX03_06615.
UDP-N-acetylmuramoyl-L-alanyl-gamma-D-glutamyl-L-lysine <=> UDPMurNAc(oyl-L-Ala-D-gamma-Glu-L-Lys-D-Ala-D-Ala). ATP + UDP-N-acetylmuramoyl-L-alanyl-gamma-D-glutamyl-L-lysine + D-Alanyl-D-alanine <=> ADP + Orthophosphate + UDPMurNAc(oyl-L-Ala-D-gamma-Glu-L-Lys-D-Ala-D-Ala) (R04573, EC 6.3.2.10). Catalysed by UDP-N-acetylmuramoyl-tripeptide--D-alanyl-D-alanine ligase: murF.
UDPMurNAc(oyl-L-Ala-D-gamma-Glu-L-Lys-D-Ala-D-Ala) <=> MurAc(oyl-L-Ala-D-gamma-Glu-L-Lys-D-Ala-D-Ala)-diphospho-undecaprenol. UDPMurNAc(oyl-L-Ala-D-gamma-Glu-L-Lys-D-Ala-D-Ala) + di-trans,poly-cis-Undecaprenyl phosphate <=> UMP + MurAc(oyl-L-Ala-D-gamma-Glu-L-Lys-D-Ala-D-Ala)-diphospho-undecaprenol (R05629, EC 2.7.8.13). Catalysed by phospho-N-acetylmuramoyl-pentapeptide-transferase: JNX03_06625.
MurAc(oyl-L-Ala-D-gamma-Glu-L-Lys-D-Ala-D-Ala)-diphospho-undecaprenol <=> Undecaprenyl-diphospho-N-acetylmuramoyl-(N-acetylglucosamine)-L-alanyl-gamma-D-glutamyl-L-lysyl-D-alanyl-D-alanine. MurAc(oyl-L-Ala-D-gamma-Glu-L-Lys-D-Ala-D-Ala)-diphospho-undecaprenol + UDP-N-acetyl-alpha-D-glucosamine <=> Undecaprenyl-diphospho-N-acetylmuramoyl-(N-acetylglucosamine)-L-alanyl-gamma-D-glutamyl-L-lysyl-D-alanyl-D-alanine + UDP (R05662, EC 2.4.1.227). Catalysed by UDP-N-acetylglucosamine--N-acetylmuramyl-(pentapeptide) pyrophosphoryl-undecaprenol N-acetylglucosamine transferase: JNX03_06595.
XTP <=> Xanthosine 5'-phosphate. XTP + H2O <=> Xanthosine 5'-phosphate + Diphosphate (R02720, EC 3.6.1.66). Catalysed by XTP/dITP diphosphohydrolase: rdgB.
Pantetheine <=> Pantetheine 4'-phosphate. ATP + Pantetheine <=> ADP + Pantetheine 4'-phosphate (R02971, EC 2.7.1.33). Catalysed by type III pantothenate kinase: JNX03_06115.
UDP-N-acetylmuramoyl-L-alanine <=> UDP-N-acetylmuramate. ATP + UDP-N-acetylmuramate + L-Alanine <=> ADP + Orthophosphate + UDP-N-acetylmuramoyl-L-alanine (R03193, EC 6.3.2.8). Catalysed by UDP-N-acetylmuramate--alanine ligase: JNX03_06590.
O-Acetyl-L-homoserine <=> L-Cystathionine. O-Acetyl-L-homoserine + L-Cysteine <=> L-Cystathionine + Acetate (R03217, EC 2.5.1.48). Catalysed by cystathionine gamma-synthase: JNX03_02035.
4-Trimethylammoniobutanal <=> 4-Trimethylammoniobutanoate. 4-Trimethylammoniobutanal + NAD+ + H2O <=> 4-Trimethylammoniobutanoate + NADH + H+ (R03283, EC 1.2.1.3). Catalysed by aldehyde dehydrogenase (NAD+): JNX03_12660, JNX03_14925, JNX03_15035.
2-Carboxy-2,5-dihydro-5-oxofuran-2-acetate <=> 3-Carboxy-cis,cis-muconate (R03307, EC 5.5.1.2). Catalysed by 3-carboxy-cis,cis-muconate cycloisomerase: JNX03_09175.
3-Carboxy-cis,cis-muconate <=> 3,4-Dihydroxybenzoate. 3,4-Dihydroxybenzoate + Oxygen <=> 3-Carboxy-cis,cis-muconate (R01631, EC 1.13.11.3). Catalysed by protocatechuate 3,4-dioxygenase, alpha subunit: pcaG (JNX03_02610); protocatechuate 3,4-dioxygenase, beta subunit: pcaH (JNX03_02615).
2-Carboxy-2,5-dihydro-5-oxofuran-2-acetate <=> 2-Oxo-2,3-dihydrofuran-5-acetate. 2-Carboxy-2,5-dihydro-5-oxofuran-2-acetate <=> 2-Oxo-2,3-dihydrofuran-5-acetate + CO2 (R03470, EC 4.1.1.44). Catalysed by 4-carboxymuconolactone decarboxylase: JNX03_06150, pcaC (JNX03_09170).
2',3'-Cyclic AMP <=> 3'-AMP. 2',3'-Cyclic AMP + H2O <=> 3'-AMP (R03537, EC 3.1.4.16). Catalysed by 2',3'-cyclic-nucleotide 2'-phosphodiesterase / 3'-nucleotidase: JNX03_11550; 2',3'-cyclic-nucleotide 2'-phosphodiesterase: JNX03_07890.
3'-AMP <=> Adenosine. 3'-AMP + H2O <=> Adenosine + Orthophosphate (R01562, EC 3.1.3.6). Catalysed by 2',3'-cyclic-nucleotide 2'-phosphodiesterase / 3'-nucleotidase: JNX03_11550; 5'/3'-nucleotidase: surE.
2',3'-Cyclic UMP <=> 3'-UMP. 2',3'-Cyclic UMP + H2O <=> 3'-UMP (R03538, EC 3.1.4.16). Catalysed by 2',3'-cyclic-nucleotide 2'-phosphodiesterase / 3'-nucleotidase: JNX03_11550; 2',3'-cyclic-nucleotide 2'-phosphodiesterase: JNX03_07890.
3'-UMP <=> Uridine. 3'-UMP + H2O <=> Uridine + Orthophosphate (R01877, EC 3.1.3.6). Catalysed by 2',3'-cyclic-nucleotide 2'-phosphodiesterase / 3'-nucleotidase: JNX03_11550; 5'/3'-nucleotidase: surE.
Carbamate <=> Carbamoyl phosphate. ATP + Carbamate <=> ADP + Carbamoyl phosphate (R01395, EC 6.3.5.5). Catalysed by carbamoyl-phosphate synthase large subunit: carB; carbamoyl-phosphate synthase small subunit: carA.
D-Allose 6-phosphate <=> D-Allulose 6-phosphate (R09030, EC 5.3.1.6). Catalysed by ribose 5-phosphate isomerase B: rpiB.
L-Selenocysteine <=> L-Alanine + Hydrogen selenide. L-Selenocysteine + Reduced acceptor <=> Hydrogen selenide + L-Alanine + Acceptor (R03599, EC 4.4.1.16). Catalysed by cysteine desulfurase / selenocysteine lyase: JNX03_04480.
Glutaminyl-tRNA <=> L-Glutamyl-tRNA(Gln). Glutaminyl-tRNA + L-Glutamate + Orthophosphate + ADP <=> L-Glutamyl-tRNA(Gln) + L-Glutamine + ATP + H2O (R03905, EC 6.3.5.7). Catalysed by aspartyl-tRNA(Asn)/glutamyl-tRNA(Gln) amidotransferase subunit A: gatA (JNX03_07975), JNX03_14820, JNX03_17115; aspartyl-tRNA(Asn)/glutamyl-tRNA(Gln) amidotransferase subunit B: gatB (JNX03_06460); aspartyl-tRNA(Asn)/glutamyl-tRNA(Gln) amidotransferase subunit C: gatC (JNX03_07980).
2',3'-Cyclic CMP <=> 3'-CMP. 2',3'-Cyclic CMP + H2O <=> 3'-CMP (R03929, EC 3.1.4.16). Catalysed by 2',3'-cyclic-nucleotide 2'-phosphodiesterase / 3'-nucleotidase: JNX03_11550; 2',3'-cyclic-nucleotide 2'-phosphodiesterase: JNX03_07890.
3'-CMP <=> Cytidine. 3'-CMP + H2O <=> Cytidine + Orthophosphate (R02370, EC 3.1.3.6). Catalysed by 2',3'-cyclic-nucleotide 2'-phosphodiesterase / 3'-nucleotidase: JNX03_11550; 5'/3'-nucleotidase: surE.
3-Hydroxyisovaleryl-CoA <=> 3-Methylcrotonyl-CoA. 3-Hydroxyisovaleryl-CoA <=> 3-Methylcrotonyl-CoA + H2O (R04137, EC 4.2.1.17). Catalysed by 3-hydroxyacyl-CoA dehydrogenase / enoyl-CoA hydratase / 3-hydroxybutyryl-CoA epimerase: JNX03_09315.
alpha-D-Galactosyl-(1->4)-beta-D-galactosyl-(1->4)-beta-D-glucosyl-(1<->1)-ceramide <=> Lactosylceramide. alpha-D-Galactosyl-(1->4)-beta-D-galactosyl-(1->4)-beta-D-glucosyl-(1<->1)-ceramide + H2O <=> D-Galactose + Lactosylceramide (R03618, EC 3.2.1.22). Catalysed by alpha-galactosidase: JNX03_16740.
(2S,3S)-3-Hydroxy-2-methylbutanoyl-CoA <=> 2-Methylacetoacetyl-CoA. (2S,3S)-3-Hydroxy-2-methylbutanoyl-CoA + NAD+ <=> 2-Methylacetoacetyl-CoA + NADH + H+ (R04203, EC 1.1.1.35). Catalysed by 3-hydroxyacyl-CoA dehydrogenase / enoyl-CoA hydratase / 3-hydroxybutyryl-CoA epimerase: JNX03_09315.
(2S,3S)-3-Hydroxy-2-methylbutanoyl-CoA <=> 2-Methylbut-2-enoyl-CoA. (2S,3S)-3-Hydroxy-2-methylbutanoyl-CoA <=> 2-Methylbut-2-enoyl-CoA + H2O (R04204, EC 4.2.1.17). Catalysed by 3-hydroxyacyl-CoA dehydrogenase / enoyl-CoA hydratase / 3-hydroxybutyryl-CoA epimerase: JNX03_09315.
2-Methylbut-2-enoyl-CoA <=> (S)-2-Methylbutanoyl-CoA. (S)-2-Methylbutanoyl-CoA + Acceptor <=> 2-Methylbut-2-enoyl-CoA + Reduced acceptor (R03172, EC 1.3.8.7). Catalysed by acyl-CoA dehydrogenase: JNX03_13680, JNX03_19650.
3-(3-Hydroxyphenyl)propanoic acid <=> 3-(2,3-Dihydroxyphenyl)propanoate. 3-(3-Hydroxyphenyl)propanoic acid + Oxygen + NADH + H+ <=> 3-(2,3-Dihydroxyphenyl)propanoate + H2O + NAD+ (R06786, EC 1.14.13.127). Catalysed by 3-(3-hydroxy-phenyl)propionate hydroxylase: JNX03_11365.
Phenylpropanoate <=> cis-3-(Carboxy-ethyl)-3,5-cyclo-hexadiene-1,2-diol. Phenylpropanoate + Oxygen + NADH + H+ <=> cis-3-(Carboxy-ethyl)-3,5-cyclo-hexadiene-1,2-diol + NAD+ (R06782, EC 1.14.12.19). Catalysed by 3-phenylpropionate/trans-cinnamate dioxygenase ferredoxin reductase component: JNX03_12100, JNX03_12965; 3-phenylpropionate/trans-cinnamate dioxygenase ferredoxin component: JNX03_17345.
5-Hydroxyindoleacetaldehyde <=> 5-Hydroxyindoleacetate. 5-Hydroxyindoleacetaldehyde + NAD+ + H2O <=> 5-Hydroxyindoleacetate + H+ + NADH (R04903, EC 1.2.1.3). Catalysed by aldehyde dehydrogenase (NAD+): JNX03_12660, JNX03_14925, JNX03_15035.
5-Hydroxykynurenamine <=> 5-Hydroxykynurenine. 5-Hydroxykynurenamine + CO2 <=> 5-Hydroxykynurenine (R04909, EC 4.1.1.28). Catalysed by aromatic-L-amino-acid/L-tryptophan decarboxylase: JNX03_18460.
L-Selenocysteine <=> L-Selenocystathionine. O-Phosphorylhomoserine + L-Selenocysteine <=> L-Selenocystathionine + Orthophosphate (R04944, EC 2.5.1.48). Catalysed by cystathionine gamma-synthase: JNX03_02035.
L-Selenocystathionine <=> Selenohomocysteine. L-Selenocystathionine + H2O <=> Selenohomocysteine + Ammonia + Pyruvate (R04941, EC 4.4.1.13). Catalysed by cysteine-S-conjugate beta-lyase: JNX03_19615; cysteine-S-conjugate beta-lyase: JNX03_11125.
Selenohomocysteine <=> L-Selenomethionine. Selenohomocysteine + 5-Methyltetrahydropteroyltri-L-glutamate <=> L-Selenomethionine + Tetrahydropteroyltri-L-glutamate (R09365, EC 2.1.1.13, 2.1.1.14). Catalysed by 5-methyltetrahydrofolate--homocysteine methyltransferase: JNX03_04925, bmt; 5-methyltetrahydropteroyltriglutamate--homocysteine methyltransferase: JNX03_07055.
L-Selenomethionine <=> Methaneselenol. L-Selenomethionine + H2O <=> Methaneselenol + Ammonia + 2-Oxobutanoate (R04770, EC 4.4.1.11). Catalysed by methionine-gamma-lyase: JNX03_19620.
L-Selenomethionine <=> Selenomethionyl-tRNA(Met). ATP + L-Selenomethionine + tRNA(Met) <=> AMP + Diphosphate + Selenomethionyl-tRNA(Met) (R04773, EC 6.1.1.10). Catalysed by methionyl-tRNA synthetase: JNX03_01120.
L-Selenocysteine <=> L-Selenocystathionine. O-Succinyl-L-homoserine + L-Selenocysteine <=> L-Selenocystathionine + Succinate (R04946, EC 2.5.1.48). Catalysed by cystathionine gamma-synthase: JNX03_02035.
2',3'-Cyclic GMP <=> Guanosine 3'-phosphate. 2',3'-Cyclic GMP + H2O <=> Guanosine 3'-phosphate (R05135, EC 3.1.4.16). Catalysed by 2',3'-cyclic-nucleotide 2'-phosphodiesterase / 3'-nucleotidase: JNX03_11550; 2',3'-cyclic-nucleotide 2'-phosphodiesterase: JNX03_07890.
Guanosine 3'-phosphate <=> Guanosine. Guanosine 3'-phosphate + H2O <=> Guanosine + Orthophosphate (R02148, EC 3.1.3.6). Catalysed by 2',3'-cyclic-nucleotide 2'-phosphodiesterase / 3'-nucleotidase: JNX03_11550; 5'/3'-nucleotidase: surE.
trans-3-Chloroacrylic acid <=> trans-3-Chloroallyl aldehyde. trans-3-Chloroallyl aldehyde + H2O <=> trans-3-Chloroacrylic acid + 2 H+ (R05237, EC 1.2.1.3). Catalysed by aldehyde dehydrogenase (NAD+): JNX03_12660, JNX03_14925, JNX03_15035.
trans-3-Chloroallyl aldehyde <=> trans-3-Chloro-2-propene-1-ol. trans-3-Chloro-2-propene-1-ol + NAD+ <=> trans-3-Chloroallyl aldehyde + NADH + H+ (R05233, EC 1.1.1.1). Catalysed by S-(hydroxymethyl)glutathione dehydrogenase / alcohol dehydrogenase: JNX03_12605; alcohol dehydrogenase, propanol-preferring: JNX03_05165.
trans-3-Chloro-2-propene-1-ol <=> trans-1,3-Dichloropropene. trans-1,3-Dichloropropene + H2O <=> trans-3-Chloro-2-propene-1-ol + Hydrochloric acid (R05367, EC 3.8.1.5). Catalysed by haloalkane dehalogenase: JNX03_17665.
cis-3-Chloroacrylic acid <=> cis-3-Chloroallyl aldehyde. cis-3-Chloroallyl aldehyde + H2O <=> cis-3-Chloroacrylic acid + 2 H+ (R05238, EC 1.2.1.3). Catalysed by aldehyde dehydrogenase (NAD+): JNX03_12660, JNX03_14925, JNX03_15035.
cis-3-Chloroallyl aldehyde <=> cis-3-Chloro-2-propene-1-ol. cis-3-Chloro-2-propene-1-ol + NAD+ <=> cis-3-Chloroallyl aldehyde + NADH + H+ (R05234, EC 1.1.1.1). Catalysed by S-(hydroxymethyl)glutathione dehydrogenase / alcohol dehydrogenase: JNX03_12605; alcohol dehydrogenase, propanol-preferring: JNX03_05165.
cis-3-Chloro-2-propene-1-ol <=> cis-1,3-Dichloropropene. cis-1,3-Dichloropropene + H2O <=> cis-3-Chloro-2-propene-1-ol + Hydrochloric acid (R05368, EC 3.8.1.5). Catalysed by haloalkane dehalogenase: JNX03_17665.
Chloroacetic acid <=> Chloroacetaldehyde. Chloroacetaldehyde + NAD+ + H2O <=> Chloroacetic acid + NADH + H+ (R05286, EC 1.2.1.3). Catalysed by aldehyde dehydrogenase (NAD+): JNX03_12660, JNX03_14925, JNX03_15035.
2-Chloroethanol <=> 1,2-Dichloroethane. 1,2-Dichloroethane + H2O <=> 2-Chloroethanol + Hydrochloric acid (R05284, EC 3.8.1.5). Catalysed by haloalkane dehalogenase: JNX03_17665.
Chloroacetic acid <=> Glycolate. Chloroacetic acid + H2O <=> Glycolate + Hydrochloric acid (R05287, EC 3.8.1.2, 3.8.1.3). Catalysed by 2-haloacid dehalogenase: JNX03_09145; haloacetate dehalogenase: JNX03_03390.
4-Chlorocatechol <=> 5-Chloro-2-hydroxymuconic semialdehyde. 4-Chlorocatechol + Oxygen <=> 5-Chloro-2-hydroxymuconic semialdehyde (R05406, EC 1.13.11.2). Catalysed by catechol 2,3-dioxygenase: JNX03_15370.
Cobalt-precorrin 3 <=> Cobalt-precorrin 4. Cobalt-precorrin 3 + S-Adenosyl-L-methionine <=> Cobalt-precorrin 4 + S-Adenosyl-L-homocysteine (R05809, EC 2.1.1.131). Catalysed by precorrin-3B C17-methyltransferase / cobalt-factor III methyltransferase: cobJ.
L-Allothreonine <=> Glycine. L-Allothreonine <=> Glycine + Acetaldehyde (R06171, EC 4.1.2.48). Catalysed by threonine aldolase: JNX03_09660.
4'-Hydroxyacetophenone <=> 4-Hydroxyphenyl acetate. 4'-Hydroxyacetophenone + NADPH + H+ + Oxygen <=> 4-Hydroxyphenyl acetate + NADP+ + H2O (R06892, EC 1.14.13.84). Catalysed by 4-hydroxyacetophenone monooxygenase: JNX03_16175.
(S)-2-Aminobutanoate <=> 2-Oxobutanoate. (S)-2-Aminobutanoate + 2-Oxoglutarate <=> 2-Oxobutanoate + L-Glutamate (R10991, EC 2.6.1.42). Catalysed by branched-chain amino acid aminotransferase: JNX03_12795, JNX03_16485, JNX03_18215.
(S)-2-Aminobutanoate <=> gamma-L-Glutamyl-L-2-aminobutyrate. ATP + L-Glutamate + (S)-2-Aminobutanoate <=> ADP + Orthophosphate + gamma-L-Glutamyl-L-2-aminobutyrate (R10993, EC 6.3.2.2). Catalysed by glutamate---cysteine ligase: JNX03_10000.
gamma-L-Glutamyl-L-2-aminobutyrate <=> Ophthalmate. ATP + gamma-L-Glutamyl-L-2-aminobutyrate + Glycine <=> ADP + Orthophosphate + Ophthalmate (R10994, EC 6.3.2.3). Catalysed by glutathione synthase: gshB.
H. pylori KDO2-lipid IVA <=> Stearoyl-KDO2-lipid IVA. Octadecanoyl-[acyl-carrier protein] + H. pylori KDO2-lipid IVA <=> Stearoyl-KDO2-lipid IVA + Acyl-carrier protein (R12193, EC 2.3.1.-). Catalysed by Kdo2-lipid IVA lauroyltransferase/acyltransferase: JNX03_02000.
Acyl-[acyl-carrier protein] <=> Acyl phosphate. Acyl-[acyl-carrier protein] + Orthophosphate <=> Acyl phosphate + Acyl-carrier protein (R12240, EC 2.3.1.274). Catalysed by phosphate acyltransferase: plsX (JNX03_05530).
D-Cysteate <=> Pyruvate. D-Cysteate + H2O <=> Pyruvate + HSO3- + Ammonia (R13759). Catalysed by L-cysteate sulfo-lyase: JNX03_20360.
Acyl-[acyl-carrier protein] + Malonyl-[acyl-carrier protein] <=> 3-Oxoacyl-[acyl-carrier protein] + CO2 + Acyl-carrier protein (R02768, EC 2.3.1.179, 2.3.1.41). Catalysed by 3-oxoacyl-[acyl-carrier-protein] synthase I: fabB; 3-oxoacyl-[acyl-carrier-protein] synthase II: fabF.
1,3,4,6-Tetrachloro-1,4-cyclohexadiene + H2O <=> 2,4,5-Trichloro-2,5-cyclohexadiene-1-ol + Hydrochloric acid (R05369, EC 3.8.1.5). Catalysed by haloalkane dehalogenase: JNX03_17665.
2,4,5-Trichloro-2,5-cyclohexadiene-1-ol + H2O <=> 2,5-Dichloro-2,5-cyclohexadiene-1,4-diol + Hydrochloric acid (R05370, EC 3.8.1.5). Catalysed by haloalkane dehalogenase: JNX03_17665.

## Other genes on the map
ccoN (JNX03_02485): cytochrome-c oxidase, cbb3-type subunit I [K00404; EC 7.1.1.9]
ccoO (JNX03_02480): cytochrome-c oxidase, cbb3-type subunit II [K00405]
ccoP (JNX03_02470): cytochrome-c oxidase, cbb3-type subunit III [K00406]
JNX03_02475: cbb3-type cytochrome c oxidase subunit 3 [K00407]
petA (JNX03_12740): ubiquinol-cytochrome c reductase iron-sulfur subunit [K00411; EC 7.1.1.8]
petA (JNX03_19315): ubiquinol-cytochrome c reductase iron-sulfur subunit [K00411; EC 7.1.1.8]
JNX03_12735: cytochrome b N-terminal domain-containing protein [K00412]
JNX03_12730: cytochrome c1 [K00413]
JNX03_11210: F0F1 ATP synthase subunit A [K02108]
JNX03_11195: F0F1 ATP synthase subunit B [K02109]
JNX03_11200: F0F1 ATP synthase subunit B' [K02109]
JNX03_11205: F0F1 ATP synthase subunit C [K02110]
JNX03_09700: F0F1 ATP synthase subunit alpha [K02111; EC 7.1.2.2, 7.2.2.1]
atpD (JNX03_09690): F0F1 ATP synthase subunit beta [K02112; EC 7.1.2.2, 7.2.2.1]
JNX03_09705: F0F1 ATP synthase subunit delta [K02113]
JNX03_09685: F0F1 ATP synthase subunit epsilon [K02114]
JNX03_09695: F0F1 ATP synthase subunit gamma [K02115]
JNX03_00405: cytochrome c oxidase assembly protein [K02258]
ctaD (JNX03_01615): cytochrome c oxidase subunit I [K02274; EC 7.1.1.9]
coxB (JNX03_00390): cytochrome c oxidase subunit II [K02275; EC 7.1.1.9]
JNX03_00410: cytochrome c oxidase subunit 3 [K02276; EC 7.1.1.9]
JNX03_06640: penicillin-binding protein 2 [K03587; EC 3.4.16.4]
mtgA (JNX03_12925): monofunctional biosynthetic peptidoglycan transglycosylase [K03814; EC 2.4.99.28]
JNX03_03440: penicillin-binding protein 1A [K05366; EC 2.4.99.28, 3.4.16.4]
pbpC (JNX03_14360): penicillin-binding protein 1C [K05367; EC 2.4.99.28]
mrdA (JNX03_15490): penicillin-binding protein 2 [K05515; EC 3.4.16.4]
JNX03_02170: D-alanyl-D-alanine carboxypeptidase [K07258; EC 3.4.16.4]
JNX03_11475: serine hydrolase [K07258; EC 3.4.16.4]
dacB (JNX03_15740): D-alanyl-D-alanine carboxypeptidase/D-alanyl-D-alanine-endopeptidase [K07259; EC 3.4.16.4, 3.4.21.-]
JNX03_10235: c-type cytochrome [K08738]
JNX03_11525: cytochrome c family protein [K08738]
JNX03_16565: c-type cytochrome [K08738]
JNX03_19530: c-type cytochrome [K08738]
JNX03_18305: alpha-hydroxy-acid oxidizing protein [K29125; EC 1.1.5.15]

## Modules complete in this genome
Valine/isoleucine biosynthesis, pyruvate => valine / 2-oxobutanoate => isoleucine (M00019)
Serine biosynthesis, glycerate-3P => serine (M00020)
Cysteine biosynthesis, serine => cysteine (M00021)
Shikimate pathway, phosphoenolpyruvate + erythrose-4P => chorismate (M00022)
Tryptophan biosynthesis, chorismate => tryptophan (M00023)
C10-C20 isoprenoid biosynthesis, bacteria (M00364)
Ornithine biosynthesis, glutamate => ornithine (M00028)
Pyrimidine degradation, uracil => beta-alanine, thymine => 3-aminoisobutanoate (M00046)
De novo purine biosynthesis, PRPP + glutamine => IMP (M00048)
Adenine ribonucleotide biosynthesis, IMP => ADP,ATP (M00049)
Guanine ribonucleotide biosynthesis, IMP => GDP,GTP (M00050)
Pyrimidine ribonucleotide biosynthesis, UMP => UDP/UTP,CDP/CTP (M00052)
Cytochrome c oxidase, cbb3-type (M00156)
Polyamine biosynthesis, arginine => ornithine => putrescine (M00134)
beta-Oxidation, acyl-CoA synthesis (M00086)
C1-unit interconversion, prokaryotes (M00140)
Histidine degradation, histidine => N-formiminoglutamate => glutamate (M00045)
NADH:quinone oxidoreductase, prokaryotes (M00144)
Succinate dehydrogenase, prokaryotes (M00149)
Citrate cycle, first carbon oxidation, oxaloacetate => 2-oxoglutarate (M00010)
Citrate cycle, second carbon oxidation, 2-oxoglutarate => oxaloacetate (M00011)
Glycolysis, core module involving three-carbon compounds (M00002)
Gluconeogenesis, oxaloacetate => fructose-6P (M00003)
Pentose phosphate pathway (Pentose phosphate cycle) (M00004)
PRPP biosynthesis, ribose-5P => PRPP (M00005)
Pentose phosphate pathway, oxidative phase, glucose-6P => ribulose-5P (M00006)
Glutathione biosynthesis, glutamate => glutathione (M00118)
Pentose phosphate pathway, non-oxidative phase, fructose-6P => ribose-5P (M00007)
Entner-Doudoroff pathway, glucose-6P => glyceraldehyde-3P + pyruvate (M00008)
Citrate cycle (TCA cycle, Krebs cycle) (M00009)
Proline biosynthesis, glutamate => proline (M00015)
Lysine biosynthesis, succinyl-DAP pathway, aspartate => lysine (M00016)
Methionine biosynthesis, aspartate => homoserine => methionine (M00017)
Coenzyme A biosynthesis, pantothenate => CoA (M00120)
Ethylmalonyl pathway (M00373)
C5 isoprenoid biosynthesis, non-mevalonate pathway (M00096)
Propanoyl-CoA metabolism, propanoyl-CoA => succinyl-CoA (M00741)
Cytochrome bc1 complex respiratory unit (M00151)
Cytochrome c oxidase, prokaryotes (M00155)
Galactonate degradation, De Ley-Doudoroff pathway, galactonate => glycerate-3P (M00552)
Betaine biosynthesis, choline => betaine (M00555)
Glycine cleavage system (M00621)
Sulfur oxidation, SOX system, thiosulfate => sulfate (M00595)
Isoleucine biosynthesis, threonine => 2-oxobutanoate => isoleucine (M00570)
F-type ATPase, prokaryotes and chloroplasts (M00157)
Leucine biosynthesis, 2-oxoisovalerate => 2-oxoisocaproate (M00432)
Fatty acid biosynthesis, elongation (M00083)
Pyruvate oxidation, pyruvate => acetyl-CoA (M00307)
beta-Oxidation (M00087)
Phosphatidylethanolamine (PE) biosynthesis, PA => PS => PE (M00093)
CAM (Crassulacean acid metabolism), light (M00169)
Arginine biosynthesis, ornithine => arginine (M00844)
dTDP-L-Rha biosynthesis, Glc-1P => dTDP-L-Rha (M00793)
Lipoic acid biosynthesis, plants and bacteria, octanoyl-ACP => dihydrolipoyl-E2/H (M00881)
Molybdenum cofactor biosynthesis, GTP => molybdenum cofactor (M00880)
Proline degradation, proline => glutamate (M00970)
Guanine ribonucleotide degradation, GMP => Urate (M00959)
Cobalamin biosynthesis, aerobic, uroporphyrinogen III => precorrin 2 => cobyrinate a,c-diamide (M00925)
UDP-GlcNAc biosynthesis, prokaryotes, Fru-6P => UDP-GlcNAc (M00909)
Adenine ribonucleotide degradation, AMP => Urate (M00958)
UDP-MurNAc biosynthesis, Fru-6P => UDP-MurNAc (M00995)
Dimethylsulfoniopropionate (DMSP) degradation, demethylation pathway, DMSP => methanethiol (M00990)
UDP-GlcA/GalA biosynthesis, UDP-Glc => UDP-GlcA => UDP-GalA (M00999)
GDP-Man biosynthesis, Fru-6P => GDP-Man (M01000)

## Related pathways
Glycolysis / Gluconeogenesis; Citrate cycle (TCA cycle); Pentose phosphate pathway; Pentose and glucuronate interconversions; Fructose and mannose metabolism; Galactose metabolism; Ascorbate and aldarate metabolism; Fatty acid biosynthesis; Fatty acid degradation; Mycolic acid biosynthesis; Secondary bile acid biosynthesis; Ubiquinone and other terpenoid-quinone biosynthesis; Oxidative phosphorylation; Arginine biosynthesis; Purine metabolism; Pyrimidine metabolism; Alanine, aspartate and glutamate metabolism; Glycine, serine and threonine metabolism; Monobactam biosynthesis; Cysteine and methionine metabolism; Valine, leucine and isoleucine degradation; Valine, leucine and isoleucine biosynthesis; Lysine biosynthesis; Lysine degradation; Arginine and proline metabolism; Carbapenem biosynthesis; Histidine metabolism; Tyrosine metabolism; Phenylalanine metabolism; Chlorocyclohexane and chlorobenzene degradation; Benzoate degradation; Tryptophan metabolism; Phenylalanine, tyrosine and tryptophan biosynthesis; Novobiocin biosynthesis; Phenazine biosynthesis; beta-Alanine metabolism; Taurine and hypotaurine metabolism; Phosphonate and phosphinate metabolism; Selenocompound metabolism; Cyanoamino acid metabolism; D-Amino acid metabolism; Glutathione metabolism; Starch and sucrose metabolism; Amino sugar and nucleotide sugar metabolism; Streptomycin biosynthesis; Polyketide sugar unit biosynthesis; Acarbose and validamycin biosynthesis; Lipopolysaccharide biosynthesis; O-Antigen nucleotide sugar biosynthesis; Exopolysaccharide biosynthesis; Peptidoglycan biosynthesis; Teichoic acid biosynthesis; Glycerolipid metabolism; Inositol phosphate metabolism; Glycerophospholipid metabolism; Sphingolipid metabolism; Pyruvate metabolism; Xylene degradation; Chloroalkane and chloroalkene degradation; Naphthalene degradation; Aminobenzoate degradation; Glyoxylate and dicarboxylate metabolism; Propanoate metabolism; Styrene degradation; Butanoate metabolism; C5-Branched dibasic acid metabolism; One carbon pool by folate; Methane metabolism; Carbon fixation by Calvin cycle; Other carbon fixation pathways; Thiamine metabolism; Riboflavin metabolism; Vitamin B6 metabolism; Nicotinate and nicotinamide metabolism; Pantothenate and CoA biosynthesis; Biotin metabolism; Lipoic acid metabolism; Folate biosynthesis; Atrazine degradation; Porphyrin metabolism; Terpenoid backbone biosynthesis; Limonene degradation; Pinene, camphor and geraniol degradation; Nitrogen metabolism; Sulfur metabolism; Caprolactam degradation; Biosynthesis of various plant secondary metabolites; Biosynthesis of unsaturated fatty acids
